Terpenoid backbone biosynthesis in Ligilactobacillus ruminis
Subsystem of Lactobacillus_ruminis (ChildrenGutMicrobialGEMs), a genome-scale metabolic model of Ligilactobacillus ruminis. It holds 11 reactions.

1. CTP: 2-C-Methyl-D-erythritol 4-phosphate cytidylyltransferase, EC 2.7.7.60
   CTP + 2-C-methyl-D-erythritol4-phosphate <=> PPi + 4--cytidine5-diphospho-2-C-methyl-D-erythritol  (cytosol)
   KEGG R05633

2. ATP: 4-(Cytidine 5'-diphospho)-2-C-methyl-D-erythritol, EC 2.7.1.148
   ATP + 4--cytidine5-diphospho-2-C-methyl-D-erythritol <=> ADP + 2-phospho-4--cytidine5-diphospho-2-C-methyl-D-erythritol  (cytosol)
   KEGG R05634

3. Mevalonate NADP oxidoreductase CoA acylating, EC 1.1.1.34
   2 H+ + 2 NADPH + HMG-CoA => CoA + 2 NADP + Mevalonic acid  (cytosol)
   Genes: unknown gene
   KEGG R02082

4. ATP:(R)-mevalonate 5-phosphotransferase, EC 2.7.1.36
   ATP + Mevalonic acid <=> ADP + 5-phosphomevalonate  (cytosol)
   KEGG R02245

5. ATP:(R)-5-phosphomevalonate phosphotransferase, EC 2.7.4.2
   ATP + 5-phosphomevalonate <=> ADP + 5-diphosphomevalonate  (cytosol)
   KEGG R03245

6. ATP:(R)-5-diphosphomevalonate carboxy-lyase (dehydrating), EC 4.1.1.33
   ATP + 5-diphosphomevalonate => Isopentenyldiphosphate + ADP + CO2 + Phosphate  (cytosol)
   KEGG R01121

7. trans,trans-Farnesyl-diphosphate:isopentenyl-diphosphate, EC 2.5.1.29
   Isopentenyldiphosphate + Farnesyldiphosphate => PPi + Geranylgeranyl diphosphate  (cytosol)
   KEGG R02061

8. di-trans,poly-cis-Decaprenyl-diphosphate:isopentenyl-diphosphate, EC 2.5.1.31
   7 Isopentenyldiphosphate + trans,trans,cis-Geranylgeranyl diphosphate => 7 PPi + Bactoprenyl diphosphate  (cytosol)
   KEGG R06447

9. Isopentenyl-diphosphate delta3-delta2-isomerase, EC 5.3.3.2
   Isopentenyldiphosphate <=> DMAPP  (cytosol)
   KEGG R01123

10. Dimethylallyl-diphosphate:isopentenyl-diphosphate, EC 2.5.1.1
   Isopentenyldiphosphate + DMAPP => PPi + Geranyldiphosphate  (cytosol)
   KEGG R01658

11. Geranyl-diphosphate:isopentenyl-diphosphate geranyltrans-transferase, EC 2.5.1.1
   Isopentenyldiphosphate + Geranyldiphosphate => PPi + Farnesyldiphosphate  (cytosol)
   KEGG R02003